# beta-Alanine metabolism - Leclercia sp. LSNIH1
KEGG pathway lei00410
Organism: Leclercia sp. LSNIH1 (Prokaryotes > Bacteria > Enterobacteria > Leclercia)
The steps and any description are KEGG's general ones. This genome's genes are matched to them by orthology.
Class: Metabolism > Metabolism of other amino acids

[Reactions]
- Propenoyl-CoA <=> 3-Hydroxypropionyl-CoA. 3-Hydroxypropionyl-CoA <=> Propenoyl-CoA + H2O (R03045, EC 4.2.1.17). Catalysed by enoyl-CoA hydratase: C2U54_17515; 3-hydroxyacyl-CoA dehydrogenase / enoyl-CoA hydratase / 3-hydroxybutyryl-CoA epimerase: fadJ (C2U54_21025); 3-hydroxyacyl-CoA dehydrogenase / enoyl-CoA hydratase / 3-hydroxybutyryl-CoA epimerase / enoyl-CoA isomerase: fadB (C2U54_03570).
- beta-Alanine <=> 3-Oxopropanoate. beta-Alanine + 2-Oxoglutarate <=> 3-Oxopropanoate + L-Glutamate (R00908, EC 2.6.1.19). Catalysed by 4-aminobutyrate aminotransferase / (S)-3-amino-2-methylpropionate transaminase / 5-aminovalerate transaminase: C2U54_07535.
- beta-Alanine => Pantothenate. ATP + (R)-Pantoate + beta-Alanine <=> AMP + Diphosphate + Pantothenate (R02473, EC 6.3.2.1). Catalysed by pantoate--beta-alanine ligase: C2U54_08950.
- L-Aspartate => beta-Alanine. L-Aspartate <=> beta-Alanine + CO2 (R00489, EC 4.1.1.11). Catalysed by aspartate 1-decarboxylase: panD (C2U54_08945).
- 3-Ureidopropionate <=> beta-Alanine. 3-Ureidopropionate + H2O <=> beta-Alanine + CO2 + Ammonia (R00905, EC 3.5.1.6). Catalysed by beta-ureidopropionase / N-carbamoyl-L-amino-acid hydrolase: C2U54_16575.
- 3-Aminopropanal => beta-Alanine. 3-Aminopropanal + NAD+ + H2O <=> beta-Alanine + NADH + H+ (R00904, EC 1.2.1.3). Catalysed by aldehyde dehydrogenase (NAD+): C2U54_07720.
- 4-Aminobutyraldehyde => 4-Aminobutanoate. 4-Aminobutyraldehyde + NAD+ + H2O <=> 4-Aminobutanoate + NADH + H+ (R02549, EC 1.2.1.19, 1.2.1.3). Catalysed by aldehyde dehydrogenase (NAD+): C2U54_07720; aminobutyraldehyde dehydrogenase: patD (C2U54_07560), patD (C2U54_16950).
- 1,3-Diaminopropane => 3-Aminopropanal. 1,3-Diaminopropane + Oxygen + H2O <=> 3-Aminopropanal + Ammonia + Hydrogen peroxide (R03139, EC 1.4.3.21). Catalysed by primary-amine oxidase: C2U54_17550.
